iETEC_1333 (pascalaldo/bigg_models_data): Valine, leucine, and isoleucine metabolism
Organism: an organism or community that the file does not name
17 reactions and 16 genes.
The model file names no subsystems; reactions are grouped by the subsystem or pathway that their identifiers have in BiGG, VMH, KEGG or MetaCyc, so a group may be only a fragment of its pathway.

1. dihydroxy-acid dehydratase (2,3-dihydroxy-3-methylbutanoate) (DHAD1), EC 4.2.1.9
   (R)-2,3-Dihydroxy-3-methylbutanoate => 3-Methyl-2-oxobutanoate + H2O  (cytosol)
   Genes: ETEC_4054

2. 2-isopropylmalate synthase (IPPS), EC 2.3.3.13
   3-Methyl-2-oxobutanoate + Acetyl-CoA + H2O => 3-Carboxy-3-hydroxy-4-methylpentanoate + CoA + H+  (cytosol)
   Genes: ETEC_0073

3. 2-isopropylmalate hydratase (IPPMIb), EC 4.2.1.33
   2-Isopropylmaleate + H2O <=> 3-Carboxy-3-hydroxy-4-methylpentanoate  (cytosol)
   Genes: ETEC_0070 and ETEC_0071

4. valine transaminase (VALTA), EC 2.6.1.42, 2.6.1.6
   2-Oxoglutarate + L-Valine <=> 3-Methyl-2-oxobutanoate + L-Glutamate  (cytosol)
   Genes: ETEC_4053

5. Valine-pyruvate aminotransferase (VPAMTr), EC 2.6.1.66
   3-Methyl-2-oxobutanoate + L-Alanine <=> Pyruvate + L-Valine  (cytosol)
   Genes: ETEC_3815

6. 2-aceto-2-hydroxybutanoate synthase (ACHBS), EC 2.2.1.6
   2-Oxobutanoate + H+ + Pyruvate => (S)-2-Aceto-2-hydroxybutanoate + CO2  (cytosol)
   Genes: (ETEC_3964 and ETEC_3965) or (ETEC_0076 and ETEC_0077)

7. ketol-acid reductoisomerase (2-Acetolactate) (KARA2), EC 1.1.1.86
   (S)-2-Aceto-2-hydroxybutanoate + H+ + NADPH <=> (R)-2,3-Dihydroxy-3-methylpentanoate + NADP+  (cytosol)
   Genes: ETEC_4057

8. Dihydroxy-acid dehydratase (2,3-dihydroxy-3-methylpentanoate) (DHAD2), EC 4.2.1.9
   (R)-2,3-Dihydroxy-3-methylpentanoate => (S)-3-Methyl-2-oxopentanoate + H2O  (cytosol)
   Genes: ETEC_4054

9. isoleucine transaminase (ILETA), EC 2.6.1.42
   2-Oxoglutarate + L-Isoleucine <=> (S)-3-Methyl-2-oxopentanoate + L-Glutamate  (cytosol)
   Genes: ETEC_4053

10. leucine transaminase (irreversible) (LEUTAi), EC 2.6.1.42, 2.6.1.6, 2.6.1.67
   4-Methyl-2-oxopentanoate + L-Glutamate => 2-Oxoglutarate + L-Leucine  (cytosol)
   Genes: ETEC_4053 or ETEC_4364

11. acetolactate synthase (ACLS), EC 2.2.1.6
   H+ + 2 Pyruvate => (S)-2-Acetolactate + CO2  (cytosol)
   Genes: (ETEC_3964 and ETEC_3965) or (ETEC_0076 and ETEC_0077)

12. ketol-acid reductoisomerase (2,3-dihydroxy-3-methylbutanoate) (KARA1), EC 1.1.1.383, 1.1.1.86
   (R)-2,3-Dihydroxy-3-methylbutanoate + NADP+ <=> (S)-2-Acetolactate + H+ + NADPH  (cytosol)
   Genes: ETEC_4057

13. 3-isopropylmalate dehydrogenase (IPMD), EC 1.1.1.85
   3-Carboxy-2-hydroxy-4-methylpentanoate + NAD+ => 3-Carboxy-4-methyl-2-oxopentanoate + H+ + NADH  (cytosol)
   Genes: ETEC_0072

14. 2-Oxo-4-methyl-3-carboxypentanoate decarboxylation (OMCDC), EC 1.1.1.85
   3-Carboxy-4-methyl-2-oxopentanoate + H+ => 4-Methyl-2-oxopentanoate + CO2  (cytosol)
   Genes: none (spontaneous)

15. 3-isopropylmalate dehydratase (IPPMIa), EC 4.2.1.33
   3-Carboxy-2-hydroxy-4-methylpentanoate <=> 2-Isopropylmaleate + H2O  (cytosol)
   Genes: ETEC_0070 and ETEC_0071

16. L-threonine deaminase (THRD_L), EC 4.3.1.19
   L-Threonine => 2-Oxobutanoate + Ammonium  (cytosol)
   Genes: ETEC_3385 or ETEC_4055

17. 3-hydroxyisobutyryl-CoA hydrolase (3HBCOAHL), EC 3.1.2.4
   (S)-3-Hydroxyisobutyryl-CoA + H2O => 3-Hydroxy-2-methylpropanoate + CoA + H+  (cytosol)
   Genes: ETEC_4555